SRR9220176.asm1 (Gibbons-Lab/2021_microbiome_course_data): Transport (part 2 of 2)
Organism: an organism or community that the file does not name
150 reactions and 158 genes.
The model file names no subsystems; reactions are grouped by the subsystem or pathway that their identifiers have in BiGG, VMH, KEGG or MetaCyc, so a group may be only a fragment of its pathway.

79. Maltotriose transport via ABC system, EC 3.6.3
   ATP [cytosol] + H2O [cytosol] + Maltotriose [extracellular space] => ADP [cytosol] + H+ [cytosol] + Maltotriose [cytosol] + Phosphate [cytosol]
   Genes: k141_250_35 or (k141_367_20 and k141_45_10) or (k141_250_35 and k141_27_63 and k141_324_8)
   MetaNetX MNXR101358

80. Maltose transport via ABC system, EC 3.6.3.19
   ATP [cytosol] + H2O [cytosol] + Maltose [extracellular space] => ADP [cytosol] + H+ [cytosol] + Maltose [cytosol] + Phosphate [cytosol]
   Genes: k141_250_35 or k141_27_63 or (k141_250_35 and k141_250_36) or (k141_250_35 and k141_324_8) or (k141_250_35 and k141_327_13) or (k141_367_20 and k141_45_10) or (k141_45_10 and k141_69_73) or (k141_69_73 and k141_69_74) or (k141_141_17 and k141_27_63 and k141_367_19) or (k141_250_35 and k141_324_8 and k141_69_72) or (k141_27_63 and k141_367_20 and k141_69_72 and k141_69_74)
   Rhea 22132, 22133; MetaNetX MNXR101362

81. Maltose transport via PEP:Pyr PTS
   Maltose [extracellular space] + Phosphoenolpyruvate [cytosol] => Maltose 6'-phosphate [cytosol] + Pyruvate [cytosol]
   Genes: (k141_207_42 and k141_42_76) or (k141_207_42 and k141_42_76 and k141_74_71)
   MetaNetX MNXR101363

82. Malate HNa lactate antiporter
   2 H+ [extracellular space] + L-Lactate [cytosol] + L-Malate [extracellular space] + Sodium [cytosol] => 2 H+ [cytosol] + L-Lactate [extracellular space] + L-Malate [cytosol] + Sodium [extracellular space]
   Genes: k141_276_13
   MetaNetX MNXR101369

83. L malate reversible transport via proton symport
   H+ [extracellular space] + L-Malate [extracellular space] => H+ [cytosol] + L-Malate [cytosol]
   Genes: k141_327_26
   MetaNetX MNXR101372

84. Mannobiose transport via ABC transporter
   ATP [cytosol] + H2O [cytosol] + Mannobiose (beta-1,4) [extracellular space] => ADP [cytosol] + H+ [cytosol] + Mannobiose (beta-1,4) [cytosol] + Phosphate [cytosol]
   Genes: k141_83_23
   MetaNetX MNXR101393

85. Mannotetraose transport via ABC transporter
   ATP [cytosol] + H2O [cytosol] + Mannotetraose [extracellular space] => ADP [cytosol] + H+ [cytosol] + Mannotetraose [cytosol] + Phosphate [cytosol]
   MetaNetX MNXR101399

86. D-mannose transport via PEP:Pyr PTS
   D-Mannose [extracellular space] + Phosphoenolpyruvate [cytosol] => D-Mannose 6-phosphate [cytosol] + Pyruvate [cytosol]
   Genes: k141_217_10 or (k141_207_42 and k141_42_76) or (k141_207_42 and k141_217_10 and k141_42_76) or (k141_207_42 and k141_217_10 and k141_42_76 and k141_74_71)
   MetaNetX MNXR101401

87. Melibiose transport via ABC system (import)
   ATP [cytosol] + H2O [cytosol] + Melibiose [extracellular space] => ADP [cytosol] + H+ [cytosol] + Melibiose [cytosol] + Phosphate [cytosol]
   Genes: k141_367_20 and k141_45_10
   MetaNetX MNXR138586

88. L-Methionine S-oxide transport via ABC system
   ATP [cytosol] + H2O [cytosol] + L-Methionine Sulfoxide [extracellular space] => ADP [cytosol] + H+ [cytosol] + L-Methionine Sulfoxide [cytosol] + Phosphate [cytosol]
   Genes: k141_182_4

89. L-Methionine R-oxide transport via ABC system
   ATP [cytosol] + H2O [cytosol] + L-methionine-R-sulfoxide [extracellular space] => ADP [cytosol] + H+ [cytosol] + L-methionine-R-sulfoxide [cytosol] + Phosphate [cytosol]
   Genes: k141_182_4

90. L methionine R oxide transport via ABC system
   ATP [cytosol] + H2O [cytosol] + L methionine R oxide [extracellular space] => ADP [cytosol] + H+ [cytosol] + L methionine R oxide [cytosol] + Phosphate [cytosol]
   Genes: (k141_182_4 and k141_182_5 and k141_182_6) or (k141_117_1 and k141_69_9 and k141_98_17 and k141_98_18)
   MetaNetX MNXR101487

91. L methionine S oxide transport via ABC system
   ATP [cytosol] + H2O [cytosol] + L Methionine S oxide [extracellular space] => ADP [cytosol] + H+ [cytosol] + L Methionine S oxide [cytosol] + Phosphate [cytosol]
   Genes: (k141_182_4 and k141_182_5 and k141_182_6) or (k141_117_1 and k141_69_9 and k141_98_17 and k141_98_18)
   MetaNetX MNXR101482

92. L-methionine transport via ABC system
   ATP [cytosol] + H2O [cytosol] + L-Methionine [extracellular space] => ADP [cytosol] + H+ [cytosol] + L-Methionine [cytosol] + Phosphate [cytosol]
   Genes: k141_182_5 or k141_207_63 or k141_65_7 or k141_69_10 or k141_69_9 or k141_98_17 or (k141_182_4 and k141_182_5) or (k141_182_4 and k141_182_6) or (k141_182_4 and k141_182_5 and k141_182_6) or (k141_117_1 and k141_69_9 and k141_98_17 and k141_98_18)
   Rhea 29779, 29780; MetaNetX MNXR101489

93. Mannitol transport via PEP:Pyr PTS
   D-Mannitol [extracellular space] + Phosphoenolpyruvate [cytosol] => D-Mannitol 1-phosphate [cytosol] + Pyruvate [cytosol]
   Genes: k141_207_42 and k141_42_76
   MetaNetX MNXR101677

94. Manganese transport via ABC system, EC 3.6.3.35
   ATP [cytosol] + H2O [cytosol] + Manganese [extracellular space] => ADP [cytosol] + H+ [cytosol] + Manganese [cytosol] + Phosphate [cytosol]
   Genes: k141_178_15 or k141_27_18 or k141_74_20
   Rhea 17365, 17366; MetaNetX MNXR101680

95. Methanesulfonate transport via ABC system
   ATP [cytosol] + H2O [cytosol] + Methanesulfonate [extracellular space] => ADP [cytosol] + H+ [cytosol] + Methanesulfonate [cytosol] + Phosphate [cytosol]
   Genes: k141_64_21
   MetaNetX MNXR101741

96. NADH: quinone oxidoreductas, NQR-type
   4 H+ [cytosol] + Sodium [cytosol] + Nicotinamide adenine dinucleotide - reduced [cytosol] + Ubiquinone-8 [cytosol] => 3 H+ [periplasm] + Sodium [periplasm] + Nicotinamide adenine dinucleotide [cytosol] + Ubiquinol-8 [cytosol]
   Genes: k141_300_34 and k141_300_35 and k141_300_37
   MetaNetX MNXR101878

97. Potassium/sodium symport system (periplasm)
   Potassium [periplasm] + Sodium [periplasm] => Potassium [cytosol] + Sodium [cytosol]
   Genes: k141_224_63

98. Ammonia ireversible transport (periplasm)
   H+ [periplasm] + Ammonium [periplasm] => H+ [cytosol] + Ammonium [cytosol]
   Genes: k141_228_11
   MetaNetX MNXR101953

99. Nickel transport via ABC system, EC 3.6.3.24
   ATP [cytosol] + H2O [cytosol] + Nickel [extracellular space] => ADP [cytosol] + H+ [cytosol] + Nickel [cytosol] + Phosphate [cytosol]
   Genes: k141_182_6 or (k141_13_14 and k141_225_21) or (k141_13_13 and k141_13_14 and k141_14_7) or (k141_13_11 and k141_225_20 and k141_225_21 and k141_228_21 and k141_335_17)
   Rhea 15557, 15558; MetaNetX MNXR101959

100. Nitrite transport in via proton symport, reversible
   H+ [extracellular space] + Nitrite [extracellular space] => H+ [cytosol] + Nitrite [cytosol]
   Genes: k141_356_7
   MetaNetX MNXR101984

101. OXAt_1
   Oxalate [extracellular space] <=> Oxalate [cytosol]

102. Phosphate transport via ABC system, EC 3.6.3.27
   ATP [cytosol] + H2O [cytosol] + Phosphate [extracellular space] => ADP [cytosol] + H+ [cytosol] + 2 Phosphate [cytosol]
   Genes: k141_225_116 or k141_225_117 or k141_225_118 or k141_225_119 or (k141_225_116 and k141_225_117) or (k141_225_116 and k141_225_117 and k141_225_118) or (k141_225_116 and k141_225_117 and k141_225_119) or (k141_225_116 and k141_225_117 and k141_225_118 and k141_225_119)
   Rhea 24440, 24441; MetaNetX MNXR102870

103. Phosphate transport in/out via three Na+ symporter
   3 Sodium [extracellular space] + Phosphate [extracellular space] => 3 Sodium [cytosol] + Phosphate [cytosol]
   Genes: k141_57_8
   MetaNetX MNXR102874

104. Propanoyl phosphate transport (transport mechanism unknown - evidence from biolog data)
   Propanoyl phosphate [extracellular space] <=> Propanoyl phosphate [cytosol]

105. Diphosphate transport in via ABC system
   ATP [cytosol] + H2O [cytosol] + Diphosphate [extracellular space] => ADP [cytosol] + H+ [cytosol] + Phosphate [cytosol] + Diphosphate [cytosol]
   Genes: k141_225_116 and k141_225_117 and k141_225_118 and k141_225_119
   MetaNetX MNXR103111

106. Tripeptide Opp3 transport
   ATP [cytosol] + H2O [cytosol] + Proline-histidine-glutamine tripeptide [extracellular space] => ADP [cytosol] + H+ [cytosol] + Phosphate [cytosol] + Proline-histidine-glutamine tripeptide [cytosol]
   Genes: k141_225_20 and k141_335_15 and k141_335_17 and k141_83_23 and k141_83_24

107. L-proline transport via ABC system
   ATP [cytosol] + H2O [cytosol] + L-Proline [extracellular space] => ADP [cytosol] + H+ [cytosol] + Phosphate [cytosol] + L-Proline [cytosol]
   Genes: k141_207_63 or k141_32_57 or k141_58_75 or k141_65_7 or k141_69_10 or k141_69_9 or k141_95_8 or k141_98_17
   Rhea 29815, 29816; MetaNetX MNXR103210

108. Putrescine transport via ABC system, EC 3.6.3.31
   ATP [cytosol] + H2O [cytosol] + Putrescine [extracellular space] => ADP [cytosol] + H+ [cytosol] + Phosphate [cytosol] + Putrescine [cytosol]
   Genes: k141_224_65 or k141_225_69 or k141_259_19 or k141_259_22 or k141_67_13 or (k141_259_21 and k141_259_22 and k141_259_24) or (k141_259_22 and k141_259_23 and k141_259_24) or (k141_259_19 and k141_259_20 and k141_259_21 and k141_259_25)
   Rhea 29995, 29996; MetaNetX MNXR103338

109. Riboflavin transport in via proton symport
   H+ [extracellular space] + Riboflavin C17H20N4O6 [extracellular space] => H+ [cytosol] + Riboflavin C17H20N4O6 [cytosol]
   Genes: k141_367_36 or (k141_119_10 and k141_119_8 and k141_119_9 and k141_367_36)
   MetaNetX MNXR104030

110. L-rhamnose transport (ATP-dependent)
   ATP [cytosol] + H2O [cytosol] + L-Rhamnose [extracellular space] => ADP [cytosol] + H+ [cytosol] + Phosphate [cytosol] + L-Rhamnose [cytosol]
   Genes: k141_225_17 and k141_225_18 and k141_335_14 and k141_335_17 and k141_65_6
   MetaNetX MNXR104040

111. Salicin transport via PEP:Pyr PTS
   Phosphoenolpyruvate [cytosol] + Salicin [extracellular space] => Pyruvate [cytosol] + Salicin 6-phosphate [cytosol]
   Genes: k141_42_76 or (k141_207_42 and k141_42_76) or (k141_207_42 and k141_250_45 and k141_42_76)
   MetaNetX MNXR104266

112. Tripeptide transport
   ATP [cytosol] + H2O [cytosol] + Serine-glutamine-glycine tripeptide [extracellular space] => ADP [cytosol] + H+ [cytosol] + Phosphate [cytosol] + Serine-glutamine-glycine tripeptide [cytosol]
   Genes: k141_225_20 and k141_335_15 and k141_335_17 and k141_83_23 and k141_83_24

113. L-serine transport via ABC system (periplasm)
   ATP [cytosol] + H2O [cytosol] + L-Serine [periplasm] => ADP [cytosol] + H+ [cytosol] + Phosphate [cytosol] + L-Serine [cytosol]
   Genes: k141_69_49 and k141_69_50 and k141_69_51
   MetaNetX MNXR104351

114. L serine reversible transport via proton symport
   H+ [extracellular space] + L-Serine [extracellular space] => H+ [cytosol] + L-Serine [cytosol]
   Genes: k141_13_23
   Rhea 28887, 28888; MetaNetX MNXR104352

115. Siderophore Mediated Iron Acquisition: Staphyloferrin B transport via ABC
   ATP [cytosol] + H2O [cytosol] + Iron bound extracellular staphyloferrin A [extracellular space] => ADP [cytosol] + Fe2+ [cytosol] + H+ [cytosol] + Phosphate [cytosol] + Staphyloferrin A [cytosol]
   Genes: k141_177_3 and k141_57_13

116. Siderophore Mediated Iron Acquisition: Staphyloferrin A export
   ATP [cytosol] + H2O [cytosol] + Staphyloferrin A [cytosol] => ADP [cytosol] + H+ [cytosol] + Phosphate [cytosol] + Staphyloferrin A [extracellular space]
   Genes: k141_57_13

117. Spermidine transport via ABC system, EC 3.6.3.31
   ATP [cytosol] + H2O [cytosol] + Spermidine [extracellular space] => ADP [cytosol] + H+ [cytosol] + Phosphate [cytosol] + Spermidine [cytosol]
   Genes: k141_259_22 or k141_259_24 or (k141_259_21 and k141_259_22 and k141_259_24) or (k141_259_22 and k141_259_23 and k141_259_24) or (k141_259_19 and k141_259_20 and k141_259_21 and k141_259_25)
   Rhea 29999, 30000; MetaNetX MNXR104494

118. Sucrose ABC transporter (periplasm)
   ATP [cytosol] + H2O [cytosol] + Sucrose [periplasm] => ADP [cytosol] + H+ [cytosol] + Phosphate [cytosol] + Sucrose [cytosol]
   Genes: k141_112_2 and k141_27_63 and k141_69_73
   MetaNetX MNXR104639

119. Sucrose transport via PEP:Pyr PTS
   Phosphoenolpyruvate [cytosol] + Sucrose [extracellular space] => Pyruvate [cytosol] + Sucrose 6-phosphate [cytosol]
   Genes: k141_250_45 or (k141_207_42 and k141_42_76) or (k141_207_42 and k141_250_45 and k141_42_76)
   MetaNetX MNXR104643

120. Sulfate transport via ABC system, EC 3.6.3.25
   ATP [cytosol] + H2O [cytosol] + Sulfate [extracellular space] => ADP [cytosol] + H+ [cytosol] + Phosphate [cytosol] + Sulfate [cytosol]
   Genes: k141_224_29 or k141_27_61 or k141_67_13 or (k141_224_29 and k141_27_60) or (k141_27_60 and k141_27_61) or (k141_67_13 and k141_67_14 and k141_67_15 and k141_67_16)
   Rhea 10192, 10193; MetaNetX MNXR104655

121. Sulfur diffusion
   Sulfur [extracellular space] <=> Sulfur [cytosol]
   Genes: none (spontaneous)
   MetaNetX MNXR138845

122. L-tartrate transport (transport mechanism unknown - evidence from biolog data)
   L-tartrate [extracellular space] <=> L-tartrate [cytosol]

123. Taurine transport via ABC system, EC 3.6.3.36
   ATP [cytosol] + H2O [cytosol] + Taurine [extracellular space] => ADP [cytosol] + H+ [cytosol] + Phosphate [cytosol] + Taurine [cytosol]
   Genes: k141_175_53 or k141_64_21 or (k141_14_7 and k141_175_51 and k141_175_52)
   Rhea 14613, 14614; MetaNetX MNXR104732

124. Trehalose  transport via ABC system
   ATP [cytosol] + H2O [cytosol] + Trehalose [extracellular space] => ADP [cytosol] + H+ [cytosol] + Phosphate [cytosol] + Trehalose [cytosol]
   Genes: k141_250_35 or (k141_141_17 and k141_27_63 and k141_367_19)
   MetaNetX MNXR104930

125. Trehalose transport via PEP:Pyr PTS, EC 2.7.1.69
   Phosphoenolpyruvate [cytosol] + Trehalose [extracellular space] => Pyruvate [cytosol] + Alpha,alpha'-Trehalose 6-phosphate [cytosol]
   Genes: k141_74_71 or (k141_207_42 and k141_42_76) or (k141_207_42 and k141_250_45 and k141_42_76)
   MetaNetX MNXR104931

126. Thiosulfate transport via ABC system, EC 3.6.3.25
   ATP [cytosol] + H2O [cytosol] + Thiosulfate [extracellular space] => ADP [cytosol] + H+ [cytosol] + Phosphate [cytosol] + Thiosulfate [cytosol]
   Genes: k141_224_29 or k141_27_61 or (k141_224_29 and k141_27_60) or (k141_27_60 and k141_27_61) or (k141_67_13 and k141_67_14 and k141_67_15 and k141_67_16)
   Rhea 29871, 29872; MetaNetX MNXR104964

127. Urate permease
   H+ [extracellular space] + Urate [extracellular space] => H+ [cytosol] + Urate [cytosol]
   Genes: k141_32_34
   MetaNetX MNXR105146

128. Uracil transport in via proton symport
   H+ [extracellular space] + Uracil [extracellular space] => H+ [cytosol] + Uracil [cytosol]
   Genes: k141_307_3 or k141_32_34
   Rhea 29239, 29240; MetaNetX MNXR105148

129. L-valine transport via ABC system
   ATP [cytosol] + H2O [cytosol] + L-Valine [extracellular space] => ADP [cytosol] + H+ [cytosol] + Phosphate [cytosol] + L-Valine [cytosol]
   Genes: k141_207_63 or k141_65_7 or k141_69_10 or k141_69_9 or k141_98_17 or (k141_69_48 and k141_69_49 and k141_69_50 and k141_69_51)
   Rhea 29803, 29804; MetaNetX MNXR105187

130. Xanthine transport in via proton symport
   H+ [extracellular space] + Xanthine [extracellular space] => H+ [cytosol] + Xanthine [cytosol]
   Genes: k141_307_3 or k141_32_34
   Rhea 29663, 29664; MetaNetX MNXR105227

131. Xylotriose ABC transport
   ATP [cytosol] + H2O [cytosol] + Xylotriose [extracellular space] => ADP [cytosol] + H+ [cytosol] + Phosphate [cytosol] + Xylotriose [cytosol]
   Genes: k141_102_15
   MetaNetX MNXR105250

132. Oligo-xylan ABC transport
   ATP [cytosol] + H2O [cytosol] + Xylan (4 backbone units, 1 glcur side chain) [extracellular space] => ADP [cytosol] + H+ [cytosol] + Phosphate [cytosol] + Xylan (4 backbone units, 1 glcur side chain) [cytosol]
   Genes: k141_102_15 or (k141_225_17 and k141_225_18 and k141_335_17)
   MetaNetX MNXR105251

133. Xylobiose ABC transport
   ATP [cytosol] + H2O [cytosol] + Xylobiose [extracellular space] => ADP [cytosol] + H+ [cytosol] + Phosphate [cytosol] + Xylobiose [cytosol]
   Genes: k141_102_15
   MetaNetX MNXR105252

134. D-xylose transport via ABC system
   ATP [cytosol] + H2O [cytosol] + D-Xylose [extracellular space] => ADP [cytosol] + H+ [cytosol] + Phosphate [cytosol] + D-Xylose [cytosol]
   Genes: k141_102_15 or (k141_124_35 and k141_38_12 and k141_69_58) or (k141_225_17 and k141_225_18 and k141_335_17)
   Rhea 29899, 29900; MetaNetX MNXR105268

135. D-xylose transport in via proton symport
   H+ [extracellular space] + D-Xylose [extracellular space] => H+ [cytosol] + D-Xylose [cytosol]
   Genes: k141_276_4
   Rhea 28959, 28960; MetaNetX MNXR105271

136. Zinc transport via ABC system, EC 3.6.3.5
   ATP [cytosol] + H2O [cytosol] + Zinc [extracellular space] => ADP [cytosol] + H+ [cytosol] + Phosphate [cytosol] + Zinc [cytosol]
   Genes: k141_50_43 or k141_50_8 or k141_58_87 or k141_58_99 or k141_74_20 or k141_86_7 or (k141_13_14 and k141_225_21)
   Rhea 29795, 29796; MetaNetX MNXR105281

137. Acetoin transport via ABC system
   R Acetoin [extracellular space] + ATP [cytosol] + H2O [cytosol] => R Acetoin [cytosol] + ADP [cytosol] + H+ [cytosol] + Phosphate [cytosol]
   Genes: k141_213_6 or (k141_42_84 and k141_97_4)
   MetaNetX MNXR95424

138. Acetoin efflux  via ABC system
   R Acetoin [cytosol] + ATP [cytosol] + H2O [cytosol] => R Acetoin [extracellular space] + ADP [cytosol] + H+ [cytosol] + Phosphate [cytosol]
   Genes: k141_42_84 and k141_97_4
   MetaNetX MNXR95425

139. Cobalt (Co+2) transport via diffusion (extracellular to cytoplasm)
   Co2+ [cytosol] <=> Co2+ [extracellular space]
   Genes: k141_224_49 or k141_45_12
   Rhea 28578, 28579; MetaNetX MNXR96821

140. Cobalt transport via ABC system
   ATP [cytosol] + Co2+ [extracellular space] + H2O [cytosol] => ADP [cytosol] + Co2+ [cytosol] + H+ [cytosol] + Phosphate [cytosol]
   Genes: k141_116_18 or k141_119_10 or k141_119_9 or (k141_13_14 and k141_225_21) or (k141_119_10 and k141_119_8 and k141_119_9)
   Rhea 32779, 32780; MetaNetX MNXR96862

141. Copper transport via ABC system, EC 3.6.3.4
   ATP [cytosol] + Copper [extracellular space] + H2O [cytosol] => ADP [cytosol] + Copper [cytosol] + H+ [cytosol] + Phosphate [cytosol]
   Genes: k141_25_33
   Rhea 10376, 10377; MetaNetX MNXR96952

142. Copper export via ATPase, EC 3.6.3.4
   ATP [cytosol] + Copper [cytosol] + H2O [cytosol] => ADP [cytosol] + Copper [extracellular space] + H+ [cytosol] + Phosphate [cytosol]
   Genes: k141_25_33
   Rhea 10376, 10377; MetaNetX MNXR96950

143. D-methionine transport via ABC system
   ATP [cytosol] + H2O [cytosol] + D-Methionine [extracellular space] => ADP [cytosol] + H+ [cytosol] + D-Methionine [cytosol] + Phosphate [cytosol]
   Genes: (k141_182_4 and k141_182_6) or (k141_182_4 and k141_182_5 and k141_182_6) or (k141_117_1 and k141_69_9 and k141_98_17 and k141_98_18)
   Rhea 29767, 29768; MetaNetX MNXR101472

144. Methionine antiporter
   H+ [extracellular space] + D-Methionine [cytosol] => H+ [cytosol] + D-Methionine [extracellular space]
   Genes: k141_276_13

145. Magnesium transport via ABC system, EC 3.6.3.2
   ATP [cytosol] + H2O [cytosol] + Magnesium [extracellular space] => ADP [cytosol] + H+ [cytosol] + Magnesium [cytosol] + Phosphate [cytosol]
   Genes: k141_224_49 or k141_339_4
   Rhea 10260, 10261; MetaNetX MNXR101505

146. Magnesium transport in/out via permease (no H+)
   Magnesium [cytosol] <=> Magnesium [extracellular space]
   Genes: k141_13_16 or k141_224_49 or k141_45_12
   Rhea 29827, 29828; MetaNetX MNXR101507

147. Molybdate transport via ABC system, EC 3.6.3.29
   ATP [cytosol] + H2O [cytosol] + Molybdate [extracellular space] => ADP [cytosol] + H+ [cytosol] + Molybdate [cytosol] + Phosphate [cytosol]
   Genes: k141_224_29 or k141_27_57 or k141_27_60 or k141_27_61 or (k141_224_29 and k141_27_60) or (k141_27_57 and k141_27_60) or (k141_27_60 and k141_27_61) or (k141_67_14 and k141_74_6) or (k141_17_11 and k141_27_59 and k141_27_60) or (k141_27_57 and k141_27_59 and k141_27_60) or (k141_27_57 and k141_27_60 and k141_27_61)
   Rhea 22020, 22021; MetaNetX MNXR101689

148. T06232b, EC 3.6.3.29
   ATP [cytosol] + H2O [cytosol] + Molybdate [cytosol] => ADP [cytosol] + H+ [cytosol] + Molybdate [extracellular space] + Phosphate [cytosol]
   Genes: k141_17_11 and k141_27_59 and k141_27_60

149. D-ribose transport via ABC system, EC 3.6.3.17
   ATP [cytosol] + H2O [cytosol] + D-Ribose [extracellular space] => ADP [cytosol] + H+ [cytosol] + Phosphate [cytosol] + D-Ribose [cytosol]
   Genes: (k141_124_35 and k141_38_12) or (k141_69_73 and k141_69_74) or (k141_124_35 and k141_225_102 and k141_38_12) or (k141_124_35 and k141_225_133 and k141_69_62) or (k141_124_35 and k141_38_12 and k141_38_17) or (k141_141_17 and k141_27_63 and k141_367_19) or (k141_27_63 and k141_367_20 and k141_69_72 and k141_69_74)
   Rhea 29903, 29904; MetaNetX MNXR104034

150. D ribose transport out via ABC system
   ATP [cytosol] + H2O [cytosol] + D-Ribose [cytosol] => ADP [cytosol] + H+ [cytosol] + Phosphate [cytosol] + D-Ribose [extracellular space]
   Genes: k141_124_35 and k141_38_12 and k141_38_17
   Rhea 29903, 29904; MetaNetX MNXR104035